AGORA 1.03 Fusobacterium gonidiaformans 3-1-5R: Starch and sucrose metabolism
Organism: Fusobacterium gonidiaformans 3-1-5R
6 reactions and 3 genes.

- Maltose + maltotriose → D-glucose + Maltotetraose in the cytosol. Amylomaltase (maltotriose) (EC 2.4.1.25), encoded by 469605.3.peg.176.
- Maltose + Maltotetraose → D-glucose + maltopentaose in the cytosol. Amylomaltase (maltotetraose) (EC 2.4.1.25), encoded by 469605.3.peg.176.
- Maltose + maltopentaose → D-glucose + Maltohexaose in the cytosol. Amylomaltase (maltopentaose) (EC 2.4.1.25), encoded by 469605.3.peg.176.
- Maltose + Maltohexaose → D-glucose + maltoheptaose in the cytosol. Amylomaltase (maltohexaose) (EC 2.4.1.25), encoded by 469605.3.peg.176.
- Glycogen + proton + hydrogenphosphate ⇌ D-Glucose 1-phosphate + glycogen(n-1) in the cytosol. Glycogen phosphorylase, encoded by 469605.3.peg.790.
- ADP alpha-D-glucoside(2-) + glycogen(n-1) ⇌ ADP + Glycogen in the cytosol. Glycogen synthase ADPGlc, encoded by 469605.3.peg.794.